Purine synthesis in Salmonella enterica subsp enterica serovar Enteritidis str CVM 76 3618
Subsystem of AGORA2 Salmonella enterica subsp enterica serovar Enteritidis str CVM 76 3618, a genome-scale metabolic model of Salmonella enterica subsp enterica serovar Enteritidis str CVM 76 3618, version 2.01. It holds 13 reactions and 12 genes.

reaction | equation | compartment | EC | gene rule | PMID
adenylsuccinate lyase | N6-(1,2-Dicarboxyethyl)-AMP ⇌ AMP + Fumarate | cytosol | 4.3.2.2 | SEEE3618_RS33585 | -
adenylosuccinate lyase | (S)-2-[5-Amino-1-(5-phospho-D-ribosyl)imidazole-4-carboxamido]succinate ⇌ 5-Amino-1-(5-Phospho-D-ribosyl)imidazole-4-carboxamide + Fumarate | cytosol | 4.3.2.2 | SEEE3618_RS33585 | -
Phosphoribosylaminoimidazolecarboxamide Formyltransferase | 10-Formyltetrahydrofolate + 5-Amino-1-(5-Phospho-D-ribosyl)imidazole-4-carboxamide ⇌ 5-Formamido-1-(5-phospho-D-ribosyl)imidazole-4-carboxamide + 5,6,7,8-Tetrahydrofolate | cytosol | 2.1.2.3 | 925129.3.1795_12.peg | -
IMP Cyclohydrolase | H2O + IMP ⇌ 5-Formamido-1-(5-phospho-D-ribosyl)imidazole-4-carboxamide | cytosol | 2.1.2.3, 3.5.4.10 | 925129.3.1795_12.peg | -
Glutamine Phosphoribosyldiphosphate Amidotransferase | L-glutamine + H2O + 5-Phospho-alpha-D-ribose 1-diphosphate → L-glutamate + Diphosphate + 5-Phospho-beta-D-ribosylamine | cytosol | 2.4.2.14 | 925129.3.1205.peg | -
phosphoribosylglycinamide synthetase | ATP + Glycine + 5-Phospho-beta-D-ribosylamine → ADP + N1-(5-Phospho-D-ribosyl)glycinamide + H+ + phosphate | cytosol | 6.3.4.13 | 925129.3.1794.peg | -
phosphoribosylglycinamide formyltransferase, irreversible | 10-Formyltetrahydrofolate + N1-(5-Phospho-D-ribosyl)glycinamide → N2-Formyl-N1-(5-phospho-D-ribosyl)glycinamide + H+ + 5,6,7,8-Tetrahydrofolate | cytosol | 2.1.2.2 | 925129.3.1350_3.peg or 925129.3.3620_4.peg | -
Phosphoribosylformylglycinamidine Synthase | ATP + N2-Formyl-N1-(5-phospho-D-ribosyl)glycinamide + L-glutamine + H2O → ADP + 2-(Formamido)-N1-(5-phospho-D-ribosyl)acetamidine + L-glutamate + H+ + phosphate | cytosol | 6.3.5.3 | 925129.3.3876_5_6.peg or 925129.3.3876_5_6.peg | -
phosphoribosylaminoimidazole synthase | ATP + 2-(Formamido)-N1-(5-phospho-D-ribosyl)acetamidine → ADP + 5-amino-1-(5-phospho-D-ribosyl)imidazole + 2 H+ + phosphate | cytosol | 6.3.3.1 | 925129.3.1349_8.peg | -
Phosphoribosylaminoimidazole carboxylase | 5-amino-1-(5-phospho-D-ribosyl)imidazole + ATP + Bicarbonate → 5-amino-1-(5-phospho-D-ribosyl)imidazole-4-carboxylate + ADP + H+ + phosphate | cytosol | 4.1.1.21 | 925129.3.4494_15.peg | -
phosphoribosylaminoimidazolesuccinocarboxamide synthase | 5-amino-1-(5-phospho-D-ribosyl)imidazole-4-carboxylate + L-aspartate + ATP → (S)-2-[5-Amino-1-(5-phospho-D-ribosyl)imidazole-4-carboxamido]succinate + ADP + H+ + phosphate | cytosol | 6.3.2.6 | 925129.3.1334_10.peg | -
GAR transformylase-T | ATP + Formate + N1-(5-Phospho-D-ribosyl)glycinamide → ADP + N2-Formyl-N1-(5-phospho-D-ribosyl)glycinamide + H+ + phosphate | cytosol | 2.1.2.- | SEEE3618_RS41215 | -
Insosine Kinase | ATP + Inosine → ADP + H+ + IMP | cytosol | 2.7.1.73 | SEEE3618_RS44955 | -

Genes: SEEE3618_RS33585, 925129.3.1795_12.peg, 925129.3.4494_15.peg, 925129.3.1350_3.peg, 925129.3.3620_4.peg, SEEE3618_RS41215, 925129.3.1205.peg, SEEE3618_RS44955, 925129.3.1794.peg, 925129.3.1349_8.peg, 925129.3.1334_10.peg, 925129.3.3876_5_6.peg